filtered-Reactions.tbl (DriesClose/Validation-PaRMMoSaHN): heterolactic fermentation
Organism: an organism or community that the file does not name
41 reactions and 20 genes.

- 2-Phospho-D-glycerate ⇌ H2O + Phosphoenolpyruvate in the cytosol. 2-phospho-D-glycerate hydro-lyase (phosphoenolpyruvate-forming) (EC 4.2.1.11), encoded by HFBJIN_03275 or HFBJIN_14035. KEGG R00658; MetaNetX MNXR97932.
- H+ + ADP + Phosphoenolpyruvate → Pyruvate + ATP in the cytosol. ATP:pyruvate 2-O-phosphotransferase (EC 2.7.1.40), encoded by HFBJIN_02740 or HFBJIN_24670. KEGG R00200; MetaNetX MNXR103371.
- NAD + L-Lactate ⇌ H+ + Pyruvate + NADH in the cytosol. (S)-Lactate:NAD+ oxidoreductase (EC 1.1.1.27), encoded by HFBJIN_05510 or HFBJIN_14420 or HFBJIN_20700 or HFBJIN_25060. KEGG R00703; MetaNetX MNXR101040.
- NAD + D-Lactate ⇌ H+ + Pyruvate + NADH in the cytosol. (R)-Lactate:NAD+ oxidoreductase (EC 1.1.1.28), encoded by HFBJIN_08140. KEGG R00704; MetaNetX MNXR101037.
- H+ + Phosphoenolpyruvate + GDP → Pyruvate + GTP in the cytosol. GTP:pyruvate 2-O-phosphotransferase (EC 2.7.1.40), encoded by HFBJIN_02740 or HFBJIN_24670. KEGG R00430; MetaNetX MNXR100460.
- H+ + Phosphoenolpyruvate + CDP → Pyruvate + CTP in the cytosol. CTP:pyruvate 2-O-phosphotransferase (EC 2.7.1.40), encoded by HFBJIN_02740 or HFBJIN_24670. KEGG R00572; MetaNetX MNXR103373.
- H+ + UDP + Phosphoenolpyruvate → Pyruvate + UTP in the cytosol. UTP:pyruvate 2-O-phosphotransferase (EC 2.7.1.40), encoded by HFBJIN_02740 or HFBJIN_24670. KEGG R00659; MetaNetX MNXR103372.
- H+ + Phosphoenolpyruvate + IDP → Pyruvate + ITP in the cytosol. ITP:pyruvate 2-O-phosphotransferase (EC 2.7.1.40), encoded by HFBJIN_02740 or HFBJIN_24670. KEGG R00724; MetaNetX MNXR103374.
- H+ + Phosphoenolpyruvate + dADP → Pyruvate + dATP in the cytosol. dATP:pyruvate 2-O-phosphotransferase (EC 2.7.1.40), encoded by HFBJIN_02740 or HFBJIN_24670. KEGG R01138; MetaNetX MNXR97145.
- H+ + Phosphoenolpyruvate + dGDP → Pyruvate + dGTP in the cytosol. dGTP:pyruvate 2-O-phosphotransferase (EC 2.7.1.40), encoded by HFBJIN_02740 or HFBJIN_24670. KEGG R01858; MetaNetX MNXR95613.
- H+ + Phosphoenolpyruvate + NDP → Pyruvate + NTP in the cytosol. NTP:pyruvate O2-phosphotransferase (EC 2.7.1.40), encoded by HFBJIN_02740 or HFBJIN_24670. KEGG R02320; MetaNetX MNXR107441.
- NAD + Ethanol ⇌ H+ + NADH + Acetaldehyde in the cytosol. Ethanol:NAD+ oxidoreductase (EC 1.1.1.1), encoded by HFBJIN_01535. KEGG R00754; MetaNetX MNXR95725.
- NAD + CoA + Acetaldehyde ⇌ H+ + NADH + Acetyl-CoA in the cytosol. acetaldehyde:NAD+ oxidoreductase (CoA-acetylating) (EC 1.2.1.10), encoded by HFBJIN_19615. KEGG R00228; MetaNetX MNXR95210.
- D-glucose-6-phosphate ⇌ D-fructose-6-phosphate in the cytosol. D-glucose-6-phosphate aldose-ketose-isomerase (EC 5.3.1.9), encoded by HFBJIN_01820. KEGG R00771; MetaNetX MNXR106678.
- beta-D-Glucose 6-phosphate ⇌ D-fructose-6-phosphate in the cytosol. beta-D-Glucose 6-phosphate ketol-isomerase (EC 5.3.1.9), encoded by HFBJIN_01820.
- NAD + Glycerol ⇌ H+ + NADH + D-Glyceraldehyde in the cytosol. Glycerol:NAD+ oxidoreductase (EC 1.1.1.1), encoded by HFBJIN_01535 or HFBJIN_19080. KEGG R01036; MetaNetX MNXR95709.
- Phosphate + NAD + Glyceraldehyde3-phosphate ⇌ H+ + NADH + 1,3-Bisphospho-D-glycerate in the cytosol. D-Glyceraldehyde-3-phosphate:NAD+ oxidoreductase(phosphorylating) (EC 1.2.1.12), encoded by HFBJIN_03250. KEGG R01061; MetaNetX MNXR100040.
- ATP + 3-Phosphoglycerate ⇌ ADP + 1,3-Bisphospho-D-glycerate in the cytosol. ATP:3-phospho-D-glycerate 1-phosphotransferase (EC 2.7.2.3), encoded by HFBJIN_03255. KEGG R01512; MetaNetX MNXR102538.
- NAD + CoA + Butanal ⇌ H+ + NADH + Butyryl-CoA in the cytosol. butanal:NAD+ oxidoreductase (CoA-acylating) (EC 1.2.1.57), encoded by HFBJIN_01535 or HFBJIN_19615. KEGG R01172; MetaNetX MNXR96320.
- H2O + DPG → Phosphate + 2 H+ + 3-Phosphoglycerate in the cytosol. 2,3-bisphospho-D-glycerate 2-phosphohydrolase (EC 5.4.2.11, 3.1.3.13), encoded by HFBJIN_09090.
- 2-Phospho-D-glycerate ⇌ 3-Phosphoglycerate in the cytosol. 2-Phospho-D-glycerate 2,3-phosphomutase (EC 5.4.2.12), encoded by HFBJIN_03265 or HFBJIN_09090. KEGG R01518; MetaNetX MNXR102547.
- H2O + 6-phospho-D-glucono-1-5-lactone → H+ + 6-Phospho-D-gluconate in the cytosol. 6-Phospho-D-glucono-1,5-lactone lactonohydrolase (EC 3.1.1.31), encoded by HFBJIN_07145. KEGG R02035; MetaNetX MNXR102539.
- NAD + Retinol ⇌ H+ + NADH + Retinal in the cytosol. Retinol:NAD+ oxidoreductase (EC 1.1.1.1), encoded by HFBJIN_01535. KEGG R02124; MetaNetX MNXR103439.
- H+ + NADH + Propanal ⇌ NAD + Optal in the cytosol. Propane-1,3-diol:NAD+ 1-oxidoreductase (EC 1.1.1.1), encoded by HFBJIN_01535 or HFBJIN_10030 or HFBJIN_23140. KEGG R02377; MetaNetX MNXR95727.
- NAD + 2-phenylethanol ⇌ H+ + NADH + alpha-Tolualdehyde in the cytosol. Phenylethylalcohol:NAD+ oxidoreductase (EC 1.1.1.1), encoded by HFBJIN_01535. KEGG R02611; MetaNetX MNXR95722.
- D-glucose-6-phosphate ⇌ beta-D-Glucose 6-phosphate in the cytosol. alpha-D-Glucose 6-phosphate ketol-isomerase (EC 5.3.1.9), encoded by HFBJIN_01820.
- NAD + 3-Mercaptolactate ⇌ H+ + NADH + Mercaptopyruvate in the cytosol. 3-Mercaptolactate:NAD+ oxidoreductase (EC 1.1.1.27), encoded by HFBJIN_05510 or HFBJIN_14420 or HFBJIN_20700 or HFBJIN_25060. KEGG R03104; MetaNetX MNXR107949.
- 3-Phospho-D-erythronate ⇌ H2O + Phosphoenol-4-deoxy-3-tetrulosonate in the cytosol. 3-Phospho-D-erythronate hydro-lyase (EC 4.2.1.11), encoded by HFBJIN_03275 or HFBJIN_14035. KEGG R04206; MetaNetX MNXR108733.
- NAD + Tyrosol ⇌ H+ + NADH + 4-Hydroxyphenylacetaldehyde in the cytosol. 4-Hydroxyphenylethanol:NAD+ oxidoreductase (EC 1.1.1.1), encoded by HFBJIN_01535. KEGG R04304; MetaNetX MNXR108795.
- NAD + 5beta-Cholestane-3alpha,7alpha,26-triol ⇌ H+ + NADH + 3alpha,7alpha-Dihydroxy-5beta-cholestan-26-al in the cytosol. rxn03282 (EC 1.1.1.1), encoded by HFBJIN_01535. KEGG R04805; MetaNetX MNXR109129.
- NAD + 3,4-Dihydroxyphenylethyleneglycol ⇌ H+ + NADH + 3,4-Dihydroxymandelaldehyde in the cytosol. 3,4-Dihydroxyphenylethyleneglycol:NAD+ oxidoreductase (EC 1.1.1.1), encoded by HFBJIN_01535. KEGG R04880; MetaNetX MNXR94833.
- NAD + Isoamyl alcohol ⇌ H+ + NADH + 3-Methylbutanal in the cytosol. 3-Methylbutanol:NAD(P) oxidoreductase (EC 1.1.1.1), encoded by HFBJIN_01535. MetaNetX MNXR95720.
- NAD + 1-Naphthalenemethanol ⇌ H+ + NADH + 1-Naphthaldehyde in the cytosol. 1-hydroxymethylnaphthalene:NAD+ oxidoreductase (EC 1.1.1.1), encoded by HFBJIN_01535. KEGG R06917; MetaNetX MNXR110642.
- NAD + (2-Naphthyl)methanol ⇌ H+ + NADH + 2-Naphthaldehyde in the cytosol. (2-naphthyl)methanol:NAD+ oxidoreductase (EC 1.1.1.1), encoded by HFBJIN_01535. KEGG R06927; MetaNetX MNXR110652.
- H+ + NADH + Chloral hydrate → H2O + NAD + Trichloroethanol in the cytosol. Trichloroethanol:NAD+ oxidoreductase (EC 1.1.1.1), encoded by HFBJIN_01535. KEGG R07105; MetaNetX MNXR110813.
- H+ + NADH + Aldophosphamide ⇌ NAD + Alcophosphamide in the cytosol. alcophosphamide:NAD+ oxidoreductase (EC 1.1.1.1), encoded by HFBJIN_01535. KEGG R08281; MetaNetX MNXR111836.
- NAD + 2-Phenyl-1,3-propanediol monocarbamate ⇌ H+ + NADH + 3-Carbamoyl-2-phenylpropionaldehyde in the cytosol. 2-phenyl-1,3-propanediol monocarbamate:NAD+ oxidoreductase (EC 1.1.1.1), encoded by HFBJIN_01535. KEGG R08306; MetaNetX MNXR111858.
- NAD + 4-Hydroxy-5-phenyltetrahydro-1,3-oxazin-2-one ⇌ H+ + NADH + 5-Phenyl-1,3-oxazinane-2,4-dione in the cytosol. 4-hydroxy-5-phenyltetrahydro-1,3-oxazin-2-one:NAD+ oxidoreductase (EC 1.1.1.1), encoded by HFBJIN_01535. KEGG R08310; MetaNetX MNXR111862.
- NAD + trans-3-Chloro-2-propene-1-ol ⇌ H+ + NADH + 3-Chloroallyl aldehyde in the cytosol. trans-3-Chloro-2-propene-1-ol:NAD+ oxidoreductase (EC 1.1.1.1), encoded by HFBJIN_01535. KEGG R05233; MetaNetX MNXR109409.
- NAD + cis-3-Chloro-2-propene-1-ol ⇌ H+ + NADH + cis-3-Chloroallyl aldehyde in the cytosol. cis-3-Chloro-2-propene-1-ol:NAD+ oxidoreductase (EC 1.1.1.1), encoded by HFBJIN_01535. KEGG R05234; MetaNetX MNXR109410.
- 6-O-phosphonato-alpha-D-glucopyranose ⇌ 6-O-phosphonato-beta-D-fructofuranose in the cytosol. alpha-D-Glucose 6-phosphate ketol-isomerase (EC 5.3.1.9), encoded by HFBJIN_01820.

Genes: HFBJIN_02740, HFBJIN_24670, HFBJIN_19615, HFBJIN_03275, HFBJIN_14035, HFBJIN_05510, HFBJIN_14420, HFBJIN_20700, HFBJIN_25060, HFBJIN_08140, HFBJIN_01535, HFBJIN_01820, HFBJIN_19080, HFBJIN_03250, HFBJIN_03255, HFBJIN_09090, HFBJIN_03265, HFBJIN_07145, HFBJIN_10030, HFBJIN_23140